Lactobacillus plantarum strain RI-203 (Tjmoutinho/Lactobacillus): Streptomycin biosynthesis
Organism: Lactiplantibacillus plantarum
7 reactions and 10 genes.
The model file names no subsystems; reactions are grouped by the subsystem or pathway that their identifiers have in BiGG, VMH, KEGG or MetaCyc, so a group may be only a fragment of its pathway.

- Glucose-1-phosphate + TTP <=> PPi + dTDPglucose in the cytosol. dTTP:alpha-D-glucose-1-phosphate thymidylyltransferase (EC 2.7.7.24), encoded by 1590_._623_._peg_._2738.
- dTDPglucose => H2O + dTDP-4-oxo-6-deoxy-D-glucose in the cytosol. dTDPglucose 4,6-hydro-lyase (EC 4.2.1.46), encoded by 1590_._623_._peg_._2727 or 1590_._623_._peg_._2731 or 1590_._623_._peg_._2740.
- dTDP-4-oxo-6-deoxy-D-glucose <=> dTDP-4-oxo-L-rhamnose in the cytosol. dTDP-4-dehydro-6-deoxy-D-glucose 3,5-epimerase (EC 5.1.3.13), encoded by 1590_._623_._peg_._2739.
- NADP + dTDP-rhamnose <=> NADPH + H+ + dTDP-4-oxo-L-rhamnose in the cytosol. dTDP-6-deoxy-L-mannose:NADP+ 4-oxidoreductase (EC 1.1.1.133), encoded by 1590_._623_._peg_._2741 or 1590_._623_._peg_._2741.
- H2O + Inositol 3-phosphate => Phosphate + L-Inositol in the cytosol. 1D-myo-Inositol 3-phosphate phosphohydrolase (EC 3.1.3.25), encoded by 1590_._623_._peg_._1152.
- ATP + Streptomycin <=> ADP + Streptomycin 6-phosphate in the cytosol. ATP:streptomycin 6-phosphotransferase (EC 2.7.1.72), encoded by 1590_._623_._peg_._1763 or 1590_._623_._peg_._357.
- ATP + D-Glucose <=> ADP + H+ + D-glucose-6-phosphate in the cytosol. ATP:D-glucose 6-phosphotransferase (EC 2.7.1.1, 2.7.1.2), encoded by 1590_._623_._peg_._1458.

Genes: 1590_._623_._peg_._2739, 1590_._623_._peg_._2727, 1590_._623_._peg_._2731, 1590_._623_._peg_._2740, 1590_._623_._peg_._2738, 1590_._623_._peg_._1152, 1590_._623_._peg_._1763, 1590_._623_._peg_._357, 1590_._623_._peg_._1458, 1590_._623_._peg_._2741